One subsystem of AGORA 1.03 Escherichia sp. 4_1_40B, a genome-scale metabolic model of Escherichia sp. 4_1_40B: 14 reactions and 8 genes.

1. 1-deoxy-D-xylulose 5-phosphate synthase, EC 2.2.1.7
   Glyceraldehyde 3-phosphate + proton + pyruvate => carbon dioxide + 1-deoxy-D-xylulose 5-phosphate  (cytosol)
   Genes: 457401.3.peg.2247

2. 1-deoxy-D-xylulose reductoisomerase, reversible
   1-deoxy-D-xylulose 5-phosphate + proton + Nicotinamide adenine dinucleotide phosphate - reduced <=> 2-C-methyl-D-erythritol 4-phosphate + Nicotinamide adenine dinucleotide phosphate  (cytosol)
   Genes: 457401.3.peg.3678

3. 2-C-methyl-D-erythritol 4-phosphate cytidylyltransferase, EC 2.7.7.60
   2-C-methyl-D-erythritol 4-phosphate + CTP + proton => 4-(cytidine 5-diphospho)-2-C-methyl-D-erythritol + Diphosphate  (cytosol)
   Genes: 457401.3.peg.2795

4. 4-(cytidine 5-diphospho)-2-C-methyl-D-erythritol kinase, EC 2.7.1.148
   4-(cytidine 5-diphospho)-2-C-methyl-D-erythritol + ATP => 2-phospho-4-(cytidine 5-diphospho)-2-C-methyl-D-erythritol + ADP + proton  (cytosol)
   Genes: 457401.3.peg.1000

5. 2-C-methyl-D-erythritol 2,4-cyclodiphosphate synthase, EC 4.6.1.12
   2-phospho-4-(cytidine 5-diphospho)-2-C-methyl-D-erythritol => 2-C-methyl-D-erythritol 2,4-cyclodiphosphate + CMP  (cytosol)
   Genes: 457401.3.peg.2796

6. 2C-methyl-D-erythritol 2,4 cyclodiphosphate dehydratase
   2-C-methyl-D-erythritol 2,4-cyclodiphosphate + Nicotinamide adenine dinucleotide - reduced => 1-hydroxy-2-methyl-2-(E)-butenyl 4-diphosphate + Water + Nicotinamide adenine dinucleotide  (cytosol)
   Genes: 457401.3.peg.882

7. 1-hydroxy-2-methyl-2-(E)-butenyl 4-diphosphate reductase (dmpp), EC 1.17.1.2
   1-hydroxy-2-methyl-2-(E)-butenyl 4-diphosphate + proton + Nicotinamide adenine dinucleotide - reduced => Dimethylallyl diphosphate + Water + Nicotinamide adenine dinucleotide  (cytosol)
   Genes: 457401.3.peg.3528

8. 4-hydroxy-3-methylbut-2-enyl diphosphate reductase (NADP), reversible
   1-hydroxy-2-methyl-2-(E)-butenyl 4-diphosphate + proton + Nicotinamide adenine dinucleotide phosphate - reduced <=> Dimethylallyl diphosphate + Water + Nicotinamide adenine dinucleotide phosphate  (cytosol)
   Genes: 457401.3.peg.3528

9. 1-hydroxy-2-methyl-2-(E)-butenyl 4-diphosphate reductase (ipdp), EC 1.17.1.2
   1-hydroxy-2-methyl-2-(E)-butenyl 4-diphosphate + proton + Nicotinamide adenine dinucleotide - reduced => Water + Isopentenyl diphosphate + Nicotinamide adenine dinucleotide  (cytosol)
   Genes: 457401.3.peg.3528

10. geranylgeranyltranstransferase, EC 2.5.1.81
   2-trans,6-trans,10-trans-geranylgeranyl diphosphate(3-) + Isopentenyl diphosphate => all-trans-Pentaprenyl diphosphate + Diphosphate  (cytosol)
   Genes: 457401.3.peg.2999

11. trans-pentaprenyltranstransferase, EC 2.5.1.-
   Isopentenyl diphosphate + all-trans-Pentaprenyl diphosphate => all-trans-Hexaprenyl diphosphate + Diphosphate  (cytosol)
   Genes: 457401.3.peg.2999

12. trans-hexaprenyltranstransferase, EC 2.5.1.-
   all-trans-Hexaprenyl diphosphate + Isopentenyl diphosphate => all-trans-Heptaprenyl diphosphate + Diphosphate  (cytosol)
   Genes: 457401.3.peg.2999

13. all-trans-Heptaprenyltransferase
   all-trans-Heptaprenyl diphosphate + Isopentenyl diphosphate => all-trans-Octaprenyl diphosphate + Diphosphate  (cytosol)
   Genes: 457401.3.peg.2999

14. isopentenyl-diphosphateNAD(P)+ oxidoreductase
   1-hydroxy-2-methyl-2-(E)-butenyl 4-diphosphate + proton + Nicotinamide adenine dinucleotide phosphate - reduced => Water + Isopentenyl diphosphate + Nicotinamide adenine dinucleotide phosphate  (cytosol)
   Genes: 457401.3.peg.3528

Subsystem: Terpenoid backbone biosynthesis